Nucleotide metabolism - Rhodocyclaceae bacterium Thauera-like
KEGG pathway rbh01232
Organism: Rhodocyclaceae bacterium Thauera-like (Prokaryotes > Bacteria > Betaproteobacteria > unclassified Rhodocyclaceae)
Projected from a reference pathway through KEGG orthologs, so not all of it need apply to this organism.
Class: Pathway map

Deoxyribonucleotide biosynthesis, ADP/GDP/CDP/UDP => dATP/dGTP/dCTP/dUTP (module M00053, complete in this genome)
Step 1: ADP => dADP. dADP + Thioredoxin disulfide + H2O <=> Thioredoxin + ADP (R02017, EC 1.17.4.1). Catalysed by ribonucleoside-diphosphate reductase alpha chain: B4966_04820, B4966_08485; ribonucleoside-diphosphate reductase beta chain: B4966_08480.
Step 2: dADP <=> dATP. ATP + dADP <=> ADP + dATP (R01137, EC 2.7.4.6). Catalysed by nucleoside-diphosphate kinase: B4966_03010.
Step 3: New starting compound: GDP => dGDP. dGDP + Thioredoxin disulfide + H2O <=> GDP + Thioredoxin (R02019, EC 1.17.4.1). Catalysed by ribonucleoside-diphosphate reductase alpha chain: B4966_04820, B4966_08485; ribonucleoside-diphosphate reductase beta chain: B4966_08480.
Step 4: dGDP <=> dGTP. ATP + dGDP <=> ADP + dGTP (R01857, EC 2.7.4.6). Catalysed by nucleoside-diphosphate kinase: B4966_03010.
Step 5: New starting compound: CDP => dCDP. dCDP + Thioredoxin disulfide + H2O <=> Thioredoxin + CDP (R02024, EC 1.17.4.1). Catalysed by ribonucleoside-diphosphate reductase alpha chain: B4966_04820, B4966_08485; ribonucleoside-diphosphate reductase beta chain: B4966_08480.
Step 6: dCDP <=> dCTP. ATP + dCDP <=> ADP + dCTP (R02326, EC 2.7.4.6). Catalysed by nucleoside-diphosphate kinase: B4966_03010.
Step 7: New starting compound: UDP <=> dUDP. dUDP + Thioredoxin disulfide + H2O <=> Thioredoxin + UDP (R02018, EC 1.17.4.1). Catalysed by ribonucleoside-diphosphate reductase alpha chain: B4966_04820, B4966_08485; ribonucleoside-diphosphate reductase beta chain: B4966_08480.
Step 8: dUDP <=> dUTP. ATP + dUDP <=> ADP + dUTP (R02331, EC 2.7.4.6). Catalysed by nucleoside-diphosphate kinase: B4966_03010.

Pyrimidine deoxyribonucleotide biosynthesis, UDP => dTTP (module M00938, complete in this genome)
Step 1: UDP <=> dUDP. Reaction R02018 (B4966_04820, B4966_08485, B4966_08480), as in step 7 of module M00053.
Step 2: dUDP <=> dUTP. Reaction R02331 (B4966_03010), as in step 8 of module M00053.
Step 3: dUTP => dUMP. dUTP + H2O <=> dUMP + Diphosphate (R02100, EC 3.6.1.23). Catalysed by dUTP diphosphatase: B4966_03580.
Step 4: dUMP => dTMP. dUMP + 5,10-Methylenetetrahydrofolate <=> Dihydrofolate + dTMP (R02101, EC 2.1.1.45). Catalysed by thymidylate synthase: B4966_13095.
Step 5: dTMP => dTDP. ATP + dTMP <=> ADP + dTDP (R02094, EC 2.7.4.9). Catalysed by dTMP kinase: B4966_06510.
Step 6: dTDP <=> dTTP. ATP + dTDP <=> ADP + dTTP (R02093, EC 2.7.4.6). Catalysed by nucleoside-diphosphate kinase: B4966_03010.

Guanine ribonucleotide biosynthesis, IMP => GDP,GTP (module M00050, complete in this genome)
Step 1: IMP => Xanthosine 5'-phosphate. IMP + NAD+ + H2O <=> Xanthosine 5'-phosphate + NADH + H+ (R01130, EC 1.1.1.205). Catalysed by IMP dehydrogenase: B4966_07290.
Step 2: Xanthosine 5'-phosphate => GMP. ATP + Xanthosine 5'-phosphate + Ammonia <=> AMP + Diphosphate + GMP (R01230, EC 6.3.5.2). Catalysed by GMP synthase (glutamine-hydrolysing): B4966_07295. Alternatively: ATP + Xanthosine 5'-phosphate + L-Glutamine + H2O <=> AMP + Diphosphate + GMP + L-Glutamate (R01231, EC 6.3.5.2). Catalysed by GMP synthase (glutamine-hydrolysing): B4966_07295.
Step 3: GMP <=> GDP. ATP + GMP <=> ADP + GDP (R00332, EC 2.7.4.8). Catalysed by guanylate kinase: B4966_13755.
Step 4: GDP <=> GTP. ATP + GDP <=> ADP + GTP (R00330, EC 2.7.4.6). Catalysed by nucleoside-diphosphate kinase: B4966_03010.

Pyrimidine ribonucleotide biosynthesis, UMP => UDP/UTP,CDP/CTP (module M00052, complete in this genome)
Step 1: UMP <=> UDP. ATP + UMP <=> ADP + UDP (R00158, EC 2.7.4.22). Catalysed by uridylate kinase: B4966_07785.
Step 2: UDP <=> UTP. ATP + UDP <=> ADP + UTP (R00156, EC 2.7.4.6). Catalysed by nucleoside-diphosphate kinase: B4966_03010.
Step 3: UTP => CTP. ATP + UTP + Ammonia <=> ADP + Orthophosphate + CTP (R00571, EC 6.3.4.2). Catalysed by CTP synthase: pyrG (B4966_07925). Alternatively: ATP + UTP + L-Glutamine + H2O <=> ADP + Orthophosphate + CTP + L-Glutamate (R00573, EC 6.3.4.2). Catalysed by CTP synthase: pyrG.
Step 4: CTP <=> CDP. ATP + CDP <=> ADP + CTP (R00570, EC 2.7.4.6). Catalysed by nucleoside-diphosphate kinase: B4966_03010.

Adenine ribonucleotide biosynthesis, IMP => ADP,ATP (module M00049, complete in this genome)
Step 1: IMP => N6-(1,2-Dicarboxyethyl)-AMP. GTP + IMP + L-Aspartate <=> GDP + Orthophosphate + N6-(1,2-Dicarboxyethyl)-AMP (R01135, EC 6.3.4.4). Catalysed by adenylosuccinate synthase: B4966_03085.
Step 2: N6-(1,2-Dicarboxyethyl)-AMP => AMP. N6-(1,2-Dicarboxyethyl)-AMP <=> Fumarate + AMP (R01083, EC 4.3.2.2). Catalysed by adenylosuccinate lyase: B4966_02880.
Step 3: AMP <=> ADP. ATP + AMP <=> 2 ADP (R00127, EC 2.7.4.3). Catalysed by adenylate kinase: B4966_07635.
Step 4: ADP <=> ATP. ATP + NDP <=> ADP + Nucleoside triphosphate (R00331, EC 2.7.4.6). Catalysed by nucleoside-diphosphate kinase: B4966_03010.

Adenine ribonucleotide degradation, AMP => Urate (module M00958, partly present)
Step 1: AMP => IMP. Reaction R00181. No gene is listed for this step.
Step 2: IMP => Inosine. IMP + H2O <=> Inosine + Orthophosphate (R01126, EC 3.1.3.5). Catalysed by 5'/3'-nucleotidase: B4966_09900.
Step 3: From the substrate of step 1: AMP => Adenosine. AMP + H2O <=> Adenosine + Orthophosphate (R00183, EC 3.1.3.5). Catalysed by 5'/3'-nucleotidase: B4966_09900.
Step 4: Adenosine => Inosine. Adenosine + H2O <=> Inosine + Ammonia (R01560, EC 3.5.4.4). Catalysed by purine-nucleoside/S-methyl-5'-thioadenosine phosphorylase / adenosine deaminase: B4966_04165.
Step 5: Inosine <=> Hypoxanthine. Inosine + Orthophosphate <=> Hypoxanthine + alpha-D-Ribose 1-phosphate (R01863, EC 2.4.2.1). Catalysed by purine-nucleoside/S-methyl-5'-thioadenosine phosphorylase / adenosine deaminase: B4966_04165; purine/pyrimidine-nucleoside phosphorylase: B4966_06440.
Step 6: Hypoxanthine => Xanthine. Reaction R01768 or R01769. No gene is listed for this step.
Step 7: Xanthine => Urate. Reaction R02103 or R02107. No gene is listed for this step.

Guanine ribonucleotide degradation, GMP => Urate (module M00959, partly present)
Step 1: GMP => Guanosine. GMP + H2O <=> Guanosine + Orthophosphate (R01227, EC 3.1.3.5). Catalysed by 5'/3'-nucleotidase: B4966_09900.
Step 2: Guanosine <=> Guanine. Guanosine + Orthophosphate <=> Guanine + alpha-D-Ribose 1-phosphate (R02147, EC 2.4.2.1). Catalysed by purine-nucleoside/S-methyl-5'-thioadenosine phosphorylase / adenosine deaminase: B4966_04165; purine/pyrimidine-nucleoside phosphorylase: B4966_06440.
Step 3: Guanine => Xanthine. Guanine + H2O <=> Xanthine + Ammonia (R01676, EC 3.5.4.3). Catalysed by guanine deaminase: B4966_06285.
Step 4: Xanthine => Urate. Reaction R02103 or R02107. No gene is listed for this step.

Further reactions
  Hypoxanthine => IMP. IMP + Diphosphate <=> Hypoxanthine + 5-Phospho-alpha-D-ribose 1-diphosphate (R01132, EC 2.4.2.8). Catalysed by hypoxanthine phosphoribosyltransferase: B4966_14570.
  dGTP => Deoxyguanosine. dGTP + H2O <=> Deoxyguanosine + Triphosphate (R01856, EC 3.1.5.1). Catalysed by dGTPase: B4966_00780.
  dGMP => Deoxyguanosine. dGMP + H2O <=> Deoxyguanosine + Orthophosphate (R01968, EC 3.1.3.5). Catalysed by 5'/3'-nucleotidase: B4966_09900.
  Guanine => GMP. GMP + Diphosphate <=> Guanine + 5-Phospho-alpha-D-ribose 1-diphosphate (R01229, EC 2.4.2.22, 2.4.2.8). Catalysed by hypoxanthine phosphoribosyltransferase: B4966_14570; xanthine phosphoribosyltransferase: B4966_06040.
  dGMP <=> dGDP. ATP + dGMP <=> ADP + dGDP (R02090, EC 2.7.4.8). Catalysed by guanylate kinase: B4966_13755.
  Uracil => UMP. UMP + Diphosphate <=> Uracil + 5-Phospho-alpha-D-ribose 1-diphosphate (R00966, EC 2.4.2.9). Catalysed by uracil phosphoribosyltransferase: B4966_14575; pyrimidine operon attenuation protein / uracil phosphoribosyltransferase: B4966_02575.
  UMP => Uridine. UMP + H2O <=> Uridine + Orthophosphate (R00963, EC 3.1.3.5). Catalysed by 5'/3'-nucleotidase: B4966_09900.
  Uridine <=> Uracil. Uridine + Orthophosphate <=> Uracil + alpha-D-Ribose 1-phosphate (R01876, EC 2.4.2.2). Catalysed by purine/pyrimidine-nucleoside phosphorylase: B4966_06440.
  CMP => Cytidine. CMP + H2O <=> Cytidine + Orthophosphate (R00511, EC 3.1.3.5). Catalysed by 5'/3'-nucleotidase: B4966_09900.
  Cytidine <=> Cytosine. Cytidine + Orthophosphate <=> Cytosine + alpha-D-Ribose 1-phosphate (R02296, EC 2.4.2.2). Catalysed by purine/pyrimidine-nucleoside phosphorylase: B4966_06440.
  dUMP => dUDP. ATP + dUMP <=> ADP + dUDP (R02098, EC 2.7.4.9). Catalysed by dTMP kinase: B4966_06510.
  dUMP => Deoxyuridine. dUMP + H2O <=> Deoxyuridine + Orthophosphate (R02102, EC 3.1.3.5). Catalysed by 5'/3'-nucleotidase: B4966_09900.
  dCMP => Deoxycytidine. dCMP + H2O <=> Deoxycytidine + Orthophosphate (R01664, EC 3.1.3.5). Catalysed by 5'/3'-nucleotidase: B4966_09900.
  dCTP => dUTP. dCTP + H2O <=> dUTP + Ammonia (R02325, EC 3.5.4.13). Catalysed by dCTP deaminase: B4966_12300.
  dTMP => Thymidine. dTMP + H2O <=> Thymidine + Orthophosphate (R01569, EC 3.1.3.5). Catalysed by 5'/3'-nucleotidase: B4966_09900.
  Thymidine <=> Thymine. Thymidine + Orthophosphate <=> Thymine + 2-Deoxy-D-ribose 1-phosphate (R01570, EC 2.4.2.2). Catalysed by purine/pyrimidine-nucleoside phosphorylase: B4966_06440.
  dTTP => dTMP. dTTP + H2O <=> dTMP + Diphosphate (R11323, EC 3.6.1.-). Catalysed by nucleoside triphosphate pyrophosphatase: B4966_01785.
  Adenosine <=> AMP. ATP + Adenosine <=> ADP + AMP (R00185, EC 2.7.1.20). Catalysed by adenosine kinase: B4966_12780.
  Adenosine <=> Adenine. Adenosine + Orthophosphate <=> Adenine + alpha-D-Ribose 1-phosphate (R01561, EC 2.4.2.1). Catalysed by purine-nucleoside/S-methyl-5'-thioadenosine phosphorylase / adenosine deaminase: B4966_04165; purine/pyrimidine-nucleoside phosphorylase: B4966_06440.
  Xanthine => Xanthosine 5'-phosphate. Xanthosine 5'-phosphate + Diphosphate <=> Xanthine + 5-Phospho-alpha-D-ribose 1-diphosphate (R02142, EC 2.4.2.22, 2.4.2.8). Catalysed by hypoxanthine phosphoribosyltransferase: B4966_14570; xanthine phosphoribosyltransferase: B4966_06040.
  Xanthosine 5'-phosphate => Xanthosine. Xanthosine 5'-phosphate + H2O <=> Xanthosine + Orthophosphate (R02719, EC 3.1.3.5). Catalysed by 5'/3'-nucleotidase: B4966_09900.
  Xanthosine <=> Xanthine. Xanthosine + Orthophosphate <=> Xanthine + alpha-D-Ribose 1-phosphate (R02297, EC 2.4.2.1). Catalysed by purine/pyrimidine-nucleoside phosphorylase: B4966_06440.
  UTP => UMP. UTP + H2O <=> UMP + Diphosphate (R00662, EC 3.6.1.-). Catalysed by nucleoside triphosphate pyrophosphatase: B4966_01785.
  CTP => CMP. CTP + H2O <=> CMP + Diphosphate (R00515, EC 3.6.1.-). Catalysed by nucleoside triphosphate pyrophosphatase: B4966_01785.
  XTP => Xanthosine 5'-phosphate. XTP + H2O <=> Xanthosine 5'-phosphate + Diphosphate (R02720, EC 3.6.1.66). Catalysed by XTP/dITP diphosphohydrolase: B4966_13780.
  dIDP <=> dITP. ATP + dIDP <=> ADP + dITP (R03530, EC 2.7.4.6). Catalysed by nucleoside-diphosphate kinase: B4966_03010.
  dITP => 2'-Deoxyinosine 5'-phosphate. dITP + H2O <=> 2'-Deoxyinosine 5'-phosphate + Diphosphate (R03531, EC 3.6.1.66). Catalysed by XTP/dITP diphosphohydrolase: B4966_13780.
  2'-Deoxyinosine 5'-phosphate => Deoxyinosine. 2'-Deoxyinosine 5'-phosphate + H2O <=> Deoxyinosine + Orthophosphate (R12958, EC 3.1.3.5). Catalysed by 5'/3'-nucleotidase: B4966_09900.
  IDP <=> ITP. ATP + IDP <=> ADP + ITP (R00722, EC 2.7.4.6). Catalysed by nucleoside-diphosphate kinase: B4966_03010.
  dAMP <=> dADP. ATP + dAMP <=> ADP + dADP (R01547, EC 2.7.4.3). Catalysed by adenylate kinase: B4966_07635.
  dAMP => Deoxyadenosine. dAMP + H2O <=> Deoxyadenosine + Orthophosphate (R02088, EC 3.1.3.5). Catalysed by 5'/3'-nucleotidase: B4966_09900.

Modules complete in this genome
  Adenine ribonucleotide biosynthesis, IMP => ADP,ATP (M00049)
  Guanine ribonucleotide biosynthesis, IMP => GDP,GTP (M00050)
  Pyrimidine ribonucleotide biosynthesis, UMP => UDP/UTP,CDP/CTP (M00052)
  Deoxyribonucleotide biosynthesis, ADP/GDP/CDP/UDP => dATP/dGTP/dCTP/dUTP (M00053)
  Pyrimidine deoxyribonucleotide biosynthesis, UDP => dTTP (M00938)
